Purine and Pyrimidine Biosynthesis in an organism or community that the file does not name
Subsystem of SRR9219833.asm1 (Gibbons-Lab/2021_microbiome_course_data), a genome-scale metabolic model of an organism or community that the file does not name. It holds 28 reactions and 31 genes.
The model file names no subsystems; reactions are grouped by the subsystem or pathway that their identifiers have in BiGG, VMH, KEGG or MetaCyc, so a group may be only a fragment of its pathway.

1. Adenylosuccinate synthase, EC 6.3.4.4
   L-Aspartate + GTP + IMP -> N6-(1,2-Dicarboxyethyl)-AMP + GDP + 2 H+ + Phosphate  (cytosol)
   Genes: k141_39_75

2. Adenylsuccinate lyase, EC 4.3.2.2
   N6-(1,2-Dicarboxyethyl)-AMP <-> AMP + Fumarate  (cytosol)
   Genes: k141_16_101 or k141_16_512

3. Adenylosuccinate lyase, EC 4.3.2.2
   (S)-2-[5-Amino-1-(5-phospho-D-ribosyl)imidazole-4-carboxamido]succinate <-> 5-Amino-1-(5-Phospho-D-ribosyl)imidazole-4-carboxamide + Fumarate  (cytosol)
   Genes: k141_16_101 or k141_16_512

4. Phosphoribosylaminoimidazolecarboxamide formyltransferase, EC 2.1.2.3
   10-Formyltetrahydrofolate + 5-Amino-1-(5-Phospho-D-ribosyl)imidazole-4-carboxamide <-> 5-Formamido-1-(5-phospho-D-ribosyl)imidazole-4-carboxamide + 5,6,7,8-Tetrahydrofolate  (cytosol)
   Genes: k141_16_441

5. IMP cyclohydrolase, EC 2.1.2.3, 3.5.4.10
   H2O + IMP <-> 5-Formamido-1-(5-phospho-D-ribosyl)imidazole-4-carboxamide  (cytosol)
   Genes: k141_16_441

6. Phosphoribosylglycinamide formyltransferase, EC 2.1.2.2
   10-Formyltetrahydrofolate + N1-(5-Phospho-D-ribosyl)glycinamide <-> N2-Formyl-N1-(5-phospho-D-ribosyl)glycinamide + H+ + 5,6,7,8-Tetrahydrofolate  (cytosol)
   Genes: k141_16_61 or k141_16_62 or k141_16_68

7. Phosphoribosylformylglycinamidine synthase, EC 6.3.5.3
   ATP + N2-Formyl-N1-(5-phospho-D-ribosyl)glycinamide + L-Glutamine + H2O -> ADP + 2-(Formamido)-N1-(5-phospho-D-ribosyl)acetamidine + L-Glutamate + 2 H+ + Phosphate  (cytosol)
   Genes: k141_16_66

8. Phosphoribosylaminoimidazole synthase, EC 6.3.3.1
   ATP + 2-(Formamido)-N1-(5-phospho-D-ribosyl)acetamidine -> ADP + 5-amino-1-(5-phospho-D-ribosyl)imidazole + H+ + Phosphate  (cytosol)
   Genes: k141_16_61 or k141_16_62

9. Phosphoribosylaminoimidazole carboxylase, EC 6.3.4.18
   5-amino-1-(5-phospho-D-ribosyl)imidazole + ATP + Bicarbonate -> 5-phosphoribosyl-5-carboxyaminoimidazole + ADP + H+ + Phosphate  (cytosol)
   Genes: k141_16_51 or k141_16_52

10. Phosphoribosylaminoimidazole carboxylase (mutase rxn), EC 5.4.99.18
   5-amino-1-(5-phospho-D-ribosyl)imidazole-4-carboxylate <-> 5-phosphoribosyl-5-carboxyaminoimidazole  (cytosol)
   Genes: k141_16_51

11. Fumarate dependent DHORD, EC 1.3.98.1
   (S)-Dihydroorotate + Fumarate -> Orotate + Succinate  (cytosol)
   Genes: k141_38_47

12. Orotate phosphoribosyltransferase, EC 2.4.2.10
   Orotidine 5'-phosphate + Diphosphate <-> Orotate + 5-Phospho-alpha-D-ribose 1-diphosphate  (cytosol)
   Genes: k141_16_338

13. Glutamine phosphoribosyldiphosphate amidotransferase, EC 2.4.2.14
   L-Glutamine + H2O + 5-Phospho-alpha-D-ribose 1-diphosphate -> L-Glutamate + Diphosphate + 5-Phospho-beta-D-ribosylamine  (cytosol)
   Genes: k141_16_63

14. Phosphoribosylglycinamide synthase, EC 6.3.4.13
   ATP + Glycine + 5-Phospho-beta-D-ribosylamine <-> ADP + N1-(5-Phospho-D-ribosyl)glycinamide + H+ + Phosphate  (cytosol)
   Genes: k141_16_61 or k141_16_62

15. GAR transformylase-T, EC 2.1.2.-
   ATP + Formate + N1-(5-Phospho-D-ribosyl)glycinamide -> ADP + N2-Formyl-N1-(5-phospho-D-ribosyl)glycinamide + H+ + Phosphate  (cytosol)
   Genes: k141_16_68

16. Aspartate carbamoyltransferase, EC 2.1.3.2
   L-Aspartate + Carbamoyl phosphate -> N-Carbamoyl-L-aspartate + H+ + Phosphate  (cytosol)
   Genes: k141_16_332 or k141_16_80

17. Dihydroorotase, EC 3.5.2.3
   (S)-Dihydroorotate + H2O <-> N-Carbamoyl-L-aspartate + H+  (cytosol)
   Genes: k141_16_332 or k141_16_334

18. CTP synthase (glutamine), EC 6.3.4.2
   ATP + L-Glutamine + H2O + UTP -> ADP + CTP + L-Glutamate + 2 H+ + Phosphate  (cytosol)
   Genes: k141_16_275

19. Dihydoorotic acid dehydrogenase (quinone8)
   (S)-Dihydroorotate + Ubiquinone-8 -> Orotate + Ubiquinol-8  (cytosol)
   Genes: k141_16_337 or k141_38_47

20. Dihydroorotic acid (menaquinone-8)
   (S)-Dihydroorotate + Menaquinone 8 -> Menaquinol 8 + Orotate  (cytosol)
   Genes: k141_16_337 or k141_38_47 or (k141_16_336 and k141_16_337)

21. Dihydoorotic acid dehydrogenase  irreversible, EC 1.3.99.11
   (S)-Dihydroorotate + O2 -> Hydrogen peroxide + Orotate  (cytosol)
   Genes: k141_16_337

22. IMP dehydrogenase, EC 1.1.1.205
   H2O + IMP + NAD+ -> H+ + NADH + Xanthosine 5'-phosphate  (cytosol)
   Genes: k141_16_356 or k141_39_503 or (k141_16_356 and k141_39_503)

23. GMP synthase, EC 6.3.5.2
   ATP + Ammonium + Xanthosine 5'-phosphate -> AMP + GMP + 2 H+ + Diphosphate  (cytosol)
   Genes: k141_16_251 or k141_39_247

24. Guanylate kinase  GMPdATP, EC 2.7.4.8
   DATP + GMP <-> DADP + GDP  (cytosol)
   Genes: k141_16_83

25. GMP synthase, EC 6.3.5.2
   ATP + L-Glutamine + H2O + Xanthosine 5'-phosphate -> AMP + L-Glutamate + GMP + 2 H+ + Diphosphate  (cytosol)
   Genes: k141_16_251 or k141_39_247

26. Orotidine-5'-phosphate decarboxylase, EC 4.1.1.23
   H+ + Orotidine 5'-phosphate -> CO2 + UMP  (cytosol)
   Genes: k141_16_335 or k141_16_338 or k141_16_81

27. Phosphoribosylaminoimidazolesuccinocarboxamide synthase, EC 6.3.2.6
   5-amino-1-(5-phospho-D-ribosyl)imidazole-4-carboxylate + L-Aspartate + ATP -> (S)-2-[5-Amino-1-(5-phospho-D-ribosyl)imidazole-4-carboxamido]succinate + ADP + H+ + Phosphate  (cytosol)
   Genes: k141_16_67

28. YUMP synthetase
   Alpha-D-Ribose 5-phosphate + Uracil <-> H2O + Pseudouridine 5 phosphate  (cytosol)
   Genes: k141_16_438 or k141_30_164 or k141_39_393 or k141_39_524 or (k141_16_438 and k141_30_164)

Genes: k141_16_101, k141_16_512, k141_39_75, k141_16_441, k141_16_51, k141_16_52, k141_16_332, k141_16_80, k141_16_275, k141_16_337, k141_38_47, k141_16_336, k141_16_334, k141_16_61, k141_16_62, k141_16_68, k141_16_83, k141_16_63, k141_16_251, k141_39_247, k141_16_356, k141_39_503, k141_16_335, k141_16_338, k141_16_81, k141_16_67, k141_16_66, k141_16_438, k141_30_164, k141_39_393, k141_39_524